unknown_taxon_SEED_model (freiburgermsu/CommScores): Purine metabolism
Organism: an organism or community that the file does not name
72 reactions and 129 genes.
The model file names no subsystems; reactions are grouped by the subsystem or pathway that their identifiers have in BiGG, VMH, KEGG or MetaCyc, so a group may be only a fragment of its pathway.

1. XTP pyrophosphohydrolase, EC 3.6.1.-, 3.6.1.19, 3.6.1.66
   H2O + XTP => PPi + 2 H+ + XMP  (cytosol)
   Genes: PK_S18_assembly.RAST.CDS.744

2. Xanthosine-5'-phosphate:L-glutamine amido-ligase (AMP-forming), EC 6.3.5.2
   H2O + ATP + L-Glutamine + XMP => PPi + AMP + L-Glutamate + 3 H+ + GMP  (cytosol)
   Genes: PK_S18_assembly.RAST.CDS.2405 or PK_S18_assembly.RAST.CDS.2405

3. Guanosine 5'-monophosphate phosphohydrolase, EC 3.1.3.5
   H2O + GMP => Phosphate + Guanosine  (cytosol)
   Genes: (PK_S18_assembly.RAST.CDS.4408 or PK_S18_assembly.RAST.CDS.4408_mRNA) or (PK_S18_assembly.RAST.CDS.2538 or PK_S18_assembly.RAST.CDS.437 or PK_S18_assembly.RAST.CDS.437_mRNA) or (PK_S18_assembly.RAST.CDS.2061 or PK_S18_assembly.RAST.CDS.2061_mRNA or PK_S18_assembly.RAST.CDS.2538)

4. Guanosine ribohydrolase, EC 3.2.2.1, 3.2.2.8
   H2O + Guanosine <=> D-Ribose + Guanine  (cytosol)
   Genes: PK_S18_assembly.RAST.CDS.3871 or PK_S18_assembly.RAST.CDS.3871_mRNA

5. Xanthosine ribohydrolase, EC 3.2.2.1, 3.2.2.8
   H2O + Xanthosine <=> D-Ribose + XAN  (cytosol)
   Genes: PK_S18_assembly.RAST.CDS.3871 or PK_S18_assembly.RAST.CDS.3871_mRNA

6. Inosine ribohydrolase, EC 3.2.2.1, 3.2.2.2, 3.2.2.8
   H2O + Inosine <=> D-Ribose + HYXN  (cytosol)
   Genes: PK_S18_assembly.RAST.CDS.3871 or PK_S18_assembly.RAST.CDS.3871_mRNA

7. IMP diphosphate phospho D ribosyltransferase, EC 2.4.2.8
   PRPP + HYXN => PPi + H+ + IMP  (cytosol)
   Genes: PK_S18_assembly.RAST.CDS.2989 or PK_S18_assembly.RAST.CDS.2989_mRNA

8. IMP:L-aspartate ligase (GDP-forming), EC 6.3.4.4
   GTP + L-Aspartate + IMP => Phosphate + GDP + 2 H+ + Adenylosuccinate  (cytosol)
   Genes: PK_S18_assembly.RAST.CDS.226 or PK_S18_assembly.RAST.CDS.226_mRNA

9. N6 1 2 dicarboxyethylAMP AMP lyase fumarate forming, EC 4.3.2.2
   Adenylosuccinate <=> AMP + Fumarate  (cytosol)
   Genes: PK_S18_assembly.RAST.CDS.6158 or PK_S18_assembly.RAST.CDS.6158

10. 1 5 Phosphoribosyl 5 amino 4 N succinocarboxamide imidazole AMP lyase, EC 4.3.2.2
   SAICAR <=> H+ + Fumarate + AICAR  (cytosol)
   Genes: PK_S18_assembly.RAST.CDS.6158

11. 1 5 Phosphoribosyl 5 amino 4 imidazolecarboxamide pyrophosphate phosphoribosyltransferase, EC 2.4.2.7
   PPi + H+ + AICAR <=> PRPP + 5-Amino-4-imidazolecarboxyamide  (cytosol)
   Genes: PK_S18_assembly.RAST.CDS.4600 or PK_S18_assembly.RAST.CDS.4600_mRNA

12. AMP diphosphate phospho D ribosyltransferase, EC 2.4.2.7, 2.4.2.8
   PRPP + Adenine => PPi + AMP + H+  (cytosol)
   Genes: PK_S18_assembly.RAST.CDS.4600 or PK_S18_assembly.RAST.CDS.4600_mRNA

13. 5 phosphoribosylamine diphosphate phospho alpha D ribosyltransferase glutamate amidating, EC 2.4.2.14
   H2O + L-Glutamine + PRPP => PPi + L-Glutamate + H+ + 5-Phosphoribosylamine  (cytosol)
   Genes: PK_S18_assembly.RAST.CDS.6118 or PK_S18_assembly.RAST.CDS.6118_mRNA

14. 5-Phospho-D-ribosylamine:glycine ligase (ADP-forming), EC 6.3.4.13
   ATP + Glycine + 5-Phosphoribosylamine => ADP + Phosphate + H+ + GAR  (cytosol)
   Genes: PK_S18_assembly.RAST.CDS.304 or PK_S18_assembly.RAST.CDS.304_mRNA

15. 10 Formyltetrahydrofolate 5 phosphoribosylglycinamide formyltransferase, EC 2.1.2.2
   10-Formyltetrahydrofolate + GAR <=> H+ + Tetrahydrofolate + N-Formyl-GAR  (cytosol)
   Genes: PK_S18_assembly.RAST.CDS.3385 or PK_S18_assembly.RAST.CDS.3385_mRNA

16. 10 Formyltetrahydrofolate 5 phosphoribosyl 5 amino 4 imidazolecarboxamide formyltransferase, EC 2.1.2.3
   10-Formyltetrahydrofolate + AICAR <=> Tetrahydrofolate + FAICAR  (cytosol)
   Genes: PK_S18_assembly.RAST.CDS.305

17. IMP 1,2-hydrolase (decyclizing), EC 2.1.2.3, 3.5.4.10
   H2O + IMP <=> FAICAR  (cytosol)
   Genes: PK_S18_assembly.RAST.CDS.305

18. 5 Phosphoribosylformylglycinamide L glutamine amido ligase ADP forming, EC 6.3.5.3
   H2O + ATP + L-Glutamine + N-Formyl-GAR => ADP + Phosphate + L-Glutamate + H+ + 5'-Phosphoribosylformylglycinamidine  (cytosol)
   Genes: PK_S18_assembly.RAST.CDS.2410 and PK_S18_assembly.RAST.CDS.2410

19. 2 Formamido N1 5 phosphoribosylacetamidine cyclo ligase ADP forming, EC 6.3.3.1
   ATP + 5'-Phosphoribosylformylglycinamidine => ADP + Phosphate + H+ + AIR  (cytosol)
   Genes: PK_S18_assembly.RAST.CDS.3386 or PK_S18_assembly.RAST.CDS.3386_mRNA

20. 5 amino 1 5 phospho D ribosylimidazole carbon dioxide ligase ADP forming, EC 6.3.4.18
   ATP + H2CO3 + AIR => ADP + Phosphate + H+ + 5-phosphoribosyl-5-carboxyaminoimidazole  (cytosol)
   Genes: PK_S18_assembly.RAST.CDS.1937 or PK_S18_assembly.RAST.CDS.1937_mRNA

21. 5-carboxyamino-1-(5-phospho-D-ribosyl)imidazole carboxymutase, EC 5.4.99.18
   5-phosphoribosyl-5-carboxyaminoimidazole <=> 5'-Phosphoribosyl-4-carboxy-5-aminoimidazole  (cytosol)
   Genes: PK_S18_assembly.RAST.CDS.1936 or PK_S18_assembly.RAST.CDS.1936_mRNA

22. 1 5 Phosphoribosyl 5 amino 4 carboxyimidazole L aspartate ligase ADP forming, EC 6.3.2.6
   ATP + L-Aspartate + 5'-Phosphoribosyl-4-carboxy-5-aminoimidazole => ADP + Phosphate + H+ + SAICAR  (cytosol)
   Genes: PK_S18_assembly.RAST.CDS.2602 or PK_S18_assembly.RAST.CDS.2602_mRNA

23. GMP diphosphate 5 phospho alpha D ribosyltransferase, EC 2.4.2.22, 2.4.2.7, 2.4.2.8
   PRPP + Guanine => PPi + H+ + GMP  (cytosol)
   Genes: PK_S18_assembly.RAST.CDS.2989 or PK_S18_assembly.RAST.CDS.2989_mRNA

24. ATP GMP phosphotransferase, EC 2.7.4.8
   ATP + H+ + GMP <=> ADP + GDP  (cytosol)
   Genes: PK_S18_assembly.RAST.CDS.1972 or PK_S18_assembly.RAST.CDS.1972_mRNA

25. XMP:pyrophosphate phosphoribosyltransferase, EC 2.4.2.22, 2.4.2.8
   PRPP + XAN => PPi + H+ + XMP  (cytosol)
   Genes: PK_S18_assembly.RAST.CDS.2006 or PK_S18_assembly.RAST.CDS.2006_mRNA

26. Xanthosine 5'-phosphate phosphohydrolase, EC 3.1.3.5
   H2O + XMP => Phosphate + Xanthosine  (cytosol)
   Genes: (PK_S18_assembly.RAST.CDS.4408 or PK_S18_assembly.RAST.CDS.4408_mRNA) or (PK_S18_assembly.RAST.CDS.2538 or PK_S18_assembly.RAST.CDS.437 or PK_S18_assembly.RAST.CDS.437_mRNA) or (PK_S18_assembly.RAST.CDS.2061 or PK_S18_assembly.RAST.CDS.2061_mRNA or PK_S18_assembly.RAST.CDS.2538)

27. IMP:NAD+ oxidoreductase, EC 1.1.1.205
   H2O + NAD + IMP <=> NADH + H+ + XMP  (cytosol)
   Genes: PK_S18_assembly.RAST.CDS.2404

28. Inosine 5'-monophosphate phosphohydrolase, EC 3.1.3.5, 3.1.3.99
   H2O + IMP => Phosphate + Inosine  (cytosol)
   Genes: (PK_S18_assembly.RAST.CDS.4408 or PK_S18_assembly.RAST.CDS.4408_mRNA) or (PK_S18_assembly.RAST.CDS.2538 or PK_S18_assembly.RAST.CDS.437 or PK_S18_assembly.RAST.CDS.437_mRNA) or (PK_S18_assembly.RAST.CDS.2061 or PK_S18_assembly.RAST.CDS.2061_mRNA or PK_S18_assembly.RAST.CDS.2538)

29. hypoxanthine NAD plus oxidoreductase, EC 1.17.1.4
   H2O + NAD + HYXN <=> NADH + H+ + XAN  (cytosol)
   Genes: PK_S18_assembly.RAST.CDS.4629 and PK_S18_assembly.RAST.CDS.4629 and (PK_S18_assembly.RAST.CDS.4630 or PK_S18_assembly.RAST.CDS.4630_mRNA)

30. xanthine:NAD+ oxidoreductase, EC 1.1.1.204, 1.17.1.4
   H2O + NAD + XAN => NADH + H+ + Urate  (cytosol)
   Genes: PK_S18_assembly.RAST.CDS.4629 and PK_S18_assembly.RAST.CDS.4629 and (PK_S18_assembly.RAST.CDS.4374 or PK_S18_assembly.RAST.CDS.4374_mRNA or PK_S18_assembly.RAST.CDS.552 or PK_S18_assembly.RAST.CDS.552_mRNA) and (PK_S18_assembly.RAST.CDS.4630 or PK_S18_assembly.RAST.CDS.4630_mRNA)

31. Guanine aminohydrolase, EC 3.5.4.3
   H2O + H+ + Guanine => NH3 + XAN  (cytosol)
   Genes: PK_S18_assembly.RAST.CDS.4632 or PK_S18_assembly.RAST.CDS.4632_mRNA or PK_S18_assembly.RAST.CDS.580 or PK_S18_assembly.RAST.CDS.580_mRNA

32. guanosine 3 5 bisdiphosphate 3 diphosphohydrolase, EC 3.1.7.2
   H2O + Guanosine 3',5'-bis(diphosphate) => PPi + GDP  (cytosol)
   Genes: PK_S18_assembly.RAST.CDS.1970

33. ATP:AMP phosphotransferase, EC 2.7.4.3
   ATP + AMP + H+ <=> 2 ADP  (cytosol)
   Genes: PK_S18_assembly.RAST.CDS.2480 or PK_S18_assembly.RAST.CDS.2480_mRNA

34. AMP phosphoribohydrolase, EC 3.2.2.4
   H2O + AMP <=> ribose-5-phosphate + Adenine  (cytosol)
   Genes: PK_S18_assembly.RAST.CDS.2891 or PK_S18_assembly.RAST.CDS.2891_mRNA

35. Allantoate amidinohydrolase, EC 3.5.3.4
   H2O + Allantoate <=> Urea + Ureidoglycolate  (cytosol)
   Genes: PK_S18_assembly.RAST.CDS.4640 or PK_S18_assembly.RAST.CDS.4640_mRNA

36. Urea amidohydrolase, EC 3.5.1.5
   H2O + 2 H+ + Urea => CO2 + 2 NH3  (cytosol)
   Genes: ((PK_S18_assembly.RAST.CDS.277 or PK_S18_assembly.RAST.CDS.277_mRNA) and (PK_S18_assembly.RAST.CDS.280 or PK_S18_assembly.RAST.CDS.280_mRNA or PK_S18_assembly.RAST.CDS.3658 or PK_S18_assembly.RAST.CDS.3658_mRNA) and (PK_S18_assembly.RAST.CDS.276 or PK_S18_assembly.RAST.CDS.276_mRNA or PK_S18_assembly.RAST.CDS.3657 or PK_S18_assembly.RAST.CDS.3657_mRNA)) or (PK_S18_assembly.RAST.CDS.258 or PK_S18_assembly.RAST.CDS.258_mRNA or PK_S18_assembly.RAST.CDS.3656 or PK_S18_assembly.RAST.CDS.3656_mRNA) or (PK_S18_assembly.RAST.CDS.281 or PK_S18_assembly.RAST.CDS.281_mRNA or PK_S18_assembly.RAST.CDS.3655 or PK_S18_assembly.RAST.CDS.3655_mRNA) or (PK_S18_assembly.RAST.CDS.259 or PK_S18_assembly.RAST.CDS.259_mRNA or PK_S18_assembly.RAST.CDS.3659 or PK_S18_assembly.RAST.CDS.3659_mRNA) or (PK_S18_assembly.RAST.CDS.260 or PK_S18_assembly.RAST.CDS.260_mRNA or PK_S18_assembly.RAST.CDS.3660 or PK_S18_assembly.RAST.CDS.3660_mRNA)

37. S ureidoglycolate urea lyase glyoxylate forming, EC 4.3.2.3
   Ureidoglycolate <=> Glyoxalate + Urea  (cytosol)
   Genes: PK_S18_assembly.RAST.CDS.4641 or PK_S18_assembly.RAST.CDS.4641_mRNA

38. ATP GDP phosphotransferase, EC 2.7.4.6
   ATP + GDP <=> ADP + GTP  (cytosol)
   Genes: PK_S18_assembly.RAST.CDS.2386 or PK_S18_assembly.RAST.CDS.2386_mRNA

39. Adenosine 5'-monophosphate phosphohydrolase, EC 3.1.3.5
   H2O + AMP => Phosphate + Adenosine  (cytosol)
   Genes: (PK_S18_assembly.RAST.CDS.4408 or PK_S18_assembly.RAST.CDS.4408_mRNA) or (PK_S18_assembly.RAST.CDS.2538 or PK_S18_assembly.RAST.CDS.437 or PK_S18_assembly.RAST.CDS.437_mRNA) or (PK_S18_assembly.RAST.CDS.2128 or PK_S18_assembly.RAST.CDS.2128_mRNA)

40. Adenosine aminohydrolase, EC 3.5.4.4
   H2O + H+ + Adenosine => NH3 + Inosine  (cytosol)
   Genes: PK_S18_assembly.RAST.CDS.576 or PK_S18_assembly.RAST.CDS.576_mRNA

41. P1 P4 bis5 adenosyl tetraphosphate nucleotidebisphosphohydrolase, EC 3.6.1.41
   H2O + AppppA => 2 ADP  (cytosol)
   Genes: PK_S18_assembly.RAST.CDS.940 or PK_S18_assembly.RAST.CDS.940_mRNA

42. GDP phosphohydrolase, EC 3.6.1.42, 3.6.1.5, 3.6.1.6
   H2O + GDP => Phosphate + 2 H+ + GMP  (cytosol)
   Genes: PK_S18_assembly.RAST.CDS.2182 or PK_S18_assembly.RAST.CDS.2182_mRNA

43. ATP IDP phosphotransferase, EC 2.7.4.6
   ATP + IDP <=> ADP + ITP  (cytosol)
   Genes: PK_S18_assembly.RAST.CDS.2386 or PK_S18_assembly.RAST.CDS.2386_mRNA

44. Inosine 5'-triphosphate pyrophosphohydrolase, EC 3.6.1.-, 3.6.1.19, 3.6.1.8
   H2O + ITP => PPi + 2 H+ + IMP  (cytosol)
   Genes: PK_S18_assembly.RAST.CDS.744

45. ADPribose ribophosphohydrolase, EC 3.6.1.-, 3.6.1.13, 3.6.1.21
   H2O + ADPribose => AMP + 2 H+ + ribose-5-phosphate  (cytosol)
   Genes: PK_S18_assembly.RAST.CDS.194 or PK_S18_assembly.RAST.CDS.194_mRNA

46. 2 Deoxyadenosine 5 diphosphate oxidized thioredoxin 2 oxidoreductase, EC 1.17.4.1
   ADP + trdrd => H2O + dADP + trdox  (cytosol)
   Genes: (PK_S18_assembly.RAST.CDS.3331 or PK_S18_assembly.RAST.CDS.3331_mRNA) or (PK_S18_assembly.RAST.CDS.3334 or PK_S18_assembly.RAST.CDS.3334_mRNA)

47. ATP dAMP phosphotransferase, EC 2.7.4.11, 2.7.4.3
   ATP + H+ + dAMP <=> ADP + dADP  (cytosol)
   Genes: PK_S18_assembly.RAST.CDS.2480 or PK_S18_assembly.RAST.CDS.2480_mRNA

48. dATP pyruvate 2 O phosphotransferase, EC 2.7.1.40
   Pyruvate + dATP <=> Phosphoenolpyruvate + H+ + dADP  (cytosol)
   Genes: PK_S18_assembly.RAST.CDS.2865 or PK_S18_assembly.RAST.CDS.2865_mRNA or PK_S18_assembly.RAST.CDS.4896 or PK_S18_assembly.RAST.CDS.4896_mRNA

49. dGTP pyruvate 2 O phosphotransferase, EC 2.7.1.40
   Pyruvate + dGTP <=> Phosphoenolpyruvate + H+ + dGDP  (cytosol)
   Genes: PK_S18_assembly.RAST.CDS.2865 or PK_S18_assembly.RAST.CDS.2865_mRNA or PK_S18_assembly.RAST.CDS.4896 or PK_S18_assembly.RAST.CDS.4896_mRNA

50. ATP:(d)GMP phosphotransferase, EC 2.7.4.12, 2.7.4.8
   ATP + H+ + dGMP <=> ADP + dGDP  (cytosol)
   Genes: PK_S18_assembly.RAST.CDS.1972 or PK_S18_assembly.RAST.CDS.1972_mRNA

51. ATP dGDP phosphotransferase, EC 2.7.4.6
   ATP + dGDP <=> ADP + dGTP  (cytosol)
   Genes: PK_S18_assembly.RAST.CDS.2386 or PK_S18_assembly.RAST.CDS.2386_mRNA

52. 2 Deoxyguanosine 5 triphosphate diphosphohydrolase, EC 3.6.1.-, 3.6.1.19
   H2O + dGTP => PPi + 2 H+ + dGMP  (cytosol)
   Genes: PK_S18_assembly.RAST.CDS.3378 or PK_S18_assembly.RAST.CDS.3378_mRNA

53. 2'-Deoxyguanosine 5'-monophosphate phosphohydrolase, EC 3.1.3.5
   H2O + dGMP => Phosphate + Deoxyguanosine  (cytosol)
   Genes: (PK_S18_assembly.RAST.CDS.4408 or PK_S18_assembly.RAST.CDS.4408_mRNA) or (PK_S18_assembly.RAST.CDS.2538 or PK_S18_assembly.RAST.CDS.437 or PK_S18_assembly.RAST.CDS.437_mRNA) or (PK_S18_assembly.RAST.CDS.2061 or PK_S18_assembly.RAST.CDS.2061_mRNA or PK_S18_assembly.RAST.CDS.2538)

54. ATP dADP phosphotransferase, EC 2.7.4.6
   ATP + dADP <=> ADP + dATP  (cytosol)
   Genes: PK_S18_assembly.RAST.CDS.2386 or PK_S18_assembly.RAST.CDS.2386_mRNA

55. ATP:sulfate adenylyltransferase, EC 2.7.7.4
   ATP + Sulfate <=> PPi + APS  (cytosol)
   Genes: (PK_S18_assembly.RAST.CDS.3184 or PK_S18_assembly.RAST.CDS.3184_mRNA) and PK_S18_assembly.RAST.CDS.3185

56. ATP:adenylylsulfate 3'-phosphotransferase, EC 2.7.1.25
   ATP + APS => ADP + 3-phosphoadenylylsulfate + H+  (cytosol)
   Genes: PK_S18_assembly.RAST.CDS.3185 or (PK_S18_assembly.RAST.CDS.3185 or PK_S18_assembly.RAST.CDS.613 or PK_S18_assembly.RAST.CDS.613_mRNA)

57. GTP pyruvate 2 O phosphotransferase, EC 2.7.1.40
   Pyruvate + GTP => GDP + Phosphoenolpyruvate + H+  (cytosol)
   Genes: PK_S18_assembly.RAST.CDS.2865 or PK_S18_assembly.RAST.CDS.2865_mRNA or PK_S18_assembly.RAST.CDS.4896 or PK_S18_assembly.RAST.CDS.4896_mRNA

58. ATP GTP 3 diphosphotransferase, EC 2.7.6.5
   ATP + GTP => AMP + 2 H+ + Guanosine 5'-triphosphate,3'-diphosphate  (cytosol)
   Genes: PK_S18_assembly.RAST.CDS.3377 or PK_S18_assembly.RAST.CDS.1970

59. ATP diphosphate lyase cyclizing 3 5 cyclic AMP forming, EC 4.6.1.1
   ATP => PPi + H+ + cAMP  (cytosol)
   Genes: PK_S18_assembly.RAST.CDS.2031 or PK_S18_assembly.RAST.CDS.2031_mRNA

60. Adenosine 3',5'-phosphate 5'-nucleotidohydrolase, EC 3.1.4.17, 3.1.4.53
   H2O + cAMP <=> AMP + H+  (cytosol)
   Genes: PK_S18_assembly.RAST.CDS.197 or PK_S18_assembly.RAST.CDS.197_mRNA

61. GTP phosphohydrolase (vesicle-releasing), EC 3.6.1.15, 3.6.1.5, 3.6.5.1
   H2O + GTP => Phosphate + GDP + H+  (cytosol)
   Genes: PK_S18_assembly.RAST.CDS.212 or PK_S18_assembly.RAST.CDS.212_mRNA

62. 2'-Deoxyadenosine 5'-monophosphate phosphohydrolase, EC 3.1.3.5
   H2O + dAMP => Phosphate + Deoxyadenosine  (cytosol)
   Genes: (PK_S18_assembly.RAST.CDS.4408 or PK_S18_assembly.RAST.CDS.4408_mRNA) or (PK_S18_assembly.RAST.CDS.2538 or PK_S18_assembly.RAST.CDS.437 or PK_S18_assembly.RAST.CDS.437_mRNA) or (PK_S18_assembly.RAST.CDS.2061 or PK_S18_assembly.RAST.CDS.2061_mRNA or PK_S18_assembly.RAST.CDS.2538)

63. Deoxyadenosine aminohydrolase, EC 3.5.4.4
   H2O + H+ + Deoxyadenosine => NH3 + Deoxyinosine  (cytosol)
   Genes: PK_S18_assembly.RAST.CDS.576 or PK_S18_assembly.RAST.CDS.576_mRNA

64. GTP diphosphohydrolase diphosphate forming, EC 3.6.1.19, 3.6.1.8
   H2O + GTP => PPi + 2 H+ + GMP  (cytosol)
   Genes: PK_S18_assembly.RAST.CDS.3378 or PK_S18_assembly.RAST.CDS.3378_mRNA

65. 2 Deoxyguanosine 5 diphosphate oxidized thioredoxin 2 oxidoreductase, EC 1.17.4.1
   GDP + trdrd => H2O + dGDP + trdox  (cytosol)
   Genes: (PK_S18_assembly.RAST.CDS.2068 or PK_S18_assembly.RAST.CDS.3367 or PK_S18_assembly.RAST.CDS.3428) or ((PK_S18_assembly.RAST.CDS.3334 or PK_S18_assembly.RAST.CDS.3334_mRNA) and (PK_S18_assembly.RAST.CDS.3331 or PK_S18_assembly.RAST.CDS.3331_mRNA))

66. ATP diphosphohydrolase diphosphate forming, EC 3.6.1.8
   H2O + ATP => PPi + AMP + 2 H+  (cytosol)
   Genes: (PK_S18_assembly.RAST.CDS.3378 or PK_S18_assembly.RAST.CDS.3378_mRNA) or PK_S18_assembly.RAST.CDS.3776

67. 5-Hydroxyisourate amidohydrolase, EC 3.5.2.17
   H2O + 5-Hydroxyisourate => H+ + 5-Hydroxy-2-oxo-4-ureido-2,5-dihydro-1H-imidazole-5-carboxylate  (cytosol)
   Genes: PK_S18_assembly.RAST.CDS.4636 or PK_S18_assembly.RAST.CDS.4636_mRNA or PK_S18_assembly.RAST.CDS.658 or PK_S18_assembly.RAST.CDS.658_mRNA

68. 5-hydroxy-2-oxo-4-ureido-2,5-dihydro-1H-imidazole-5-carboxylate carboxy-lyase [(S)-allantoin-forming], EC 4.1.1.97
   H+ + 5-Hydroxy-2-oxo-4-ureido-2,5-dihydro-1H-imidazole-5-carboxylate => CO2 + (S)-(+)-allantoin  (cytosol)
   Genes: PK_S18_assembly.RAST.CDS.4639 or PK_S18_assembly.RAST.CDS.4639_mRNA

69. rxn04457
   5-Hydroxy-2-oxo-4-ureido-2,5-dihydro-1H-imidazole-5-carboxylate => CO2 + (R)-Allantoin  (cytosol)
   Genes: unknown gene

70. ATP dIDP phosphotransferase, EC 2.7.4.6
   ATP + dIDP <=> ADP + dITP  (cytosol)
   Genes: PK_S18_assembly.RAST.CDS.2386 or PK_S18_assembly.RAST.CDS.2386_mRNA

71. 2'-Deoxyinosine-5'-triphosphate pyrophosphohydrolase, EC 3.6.1.-, 3.6.1.19
   H2O + dITP => PPi + 2 H+ + dIMP  (cytosol)
   Genes: PK_S18_assembly.RAST.CDS.744

72. ATP_hydrolysis, EC 3.6.1.15, 3.6.1.3, 3.6.1.5
   ATP + H2O => ADP + Phosphate + H+  (cytosol)
   Genes: unknown gene